De Novo Triacylglycerol Biosynthesis TG(16:1(9Z)/18:0/22:1(13Z)) (SMP0065513, PW066523)

Organism: Mus musculus
Category: Metabolic

Summary:
A triglyceride (TG, triacylglycerol, TAG, or triacylglyceride) is an ester derived from glycerol and three fatty acids. Triglycerides are the main constituents of body fat in humans and other animals, as well as vegetable fat. They are also present in the blood to enable the bidirectional transference of adipose fat and blood glucose from the liver, and are a major component of human skin oils (Wikipedia). De novo biosynthesis of triglycerides is also known as the phosphatidic acid pathway, and it is mainly associated with the liver and adipose tissue. All membrane-localized enzymes are coloured dark green in the image. First, dihydroxyacetone phosphate (or glycerone phosphate) from glycolysis is used by the cytosolic enzyme glycerol-3-phosphate dehydrogenase [NAD(+)] to synthesize sn-glycerol 3-phosphate. Second, the mitochondrial outer membrane enzyme glycerol-3-phosphate acyltransferase esterifies an acyl-group to the sn-1 position of sn-glycerol 3-phosphate to form 1-acyl-sn-glycerol 3-phosphate (lysophosphatidic acid or LPA). The next three steps are localized to the endoplasmic reticulum membrane. The enzyme 1-acyl-sn-glycerol-3-phosphate acyltransferase converts LPA into phosphatidic acid (1,2-diacyl-sn-glycerol 3-phosphate) by esterifying an acyl-group to the sn-2 position of the glycerol backbone. Next, magnesium-dependent phosphatidate phosphatase catalyzes the conversion of phosphatidic acid into diacylglycerol. Last, the enzyme diacylglycerol O-acyltransferase synthesizes triacylglycerol from diacylglycerol and a fatty acyl-CoA.

Reactions and transport:
1. NADH + Dihydroxyacetone phosphate + Hydrogen Ion => NAD + Glycerol 3-phosphate; catalysed by Glycerol-3-phosphate dehydrogenase [NAD(+)], cytoplasmic (Gpd1)
2. Palmitoleyl-CoA + Glycerol 3-phosphate => Coenzyme A + LPA(16:1(9Z)/0:0); catalysed by Glycerol-3-phosphate acyltransferase 1, mitochondrial (Gpam)
3. Transport: LPA(16:1(9Z)/0:0) [Mitochondrial Outer Membrane] => LPA(16:1(9Z)/0:0) [Endoplasmic Reticulum Membrane]
4. Stearoyl-CoA + LPA(16:1(9Z)/0:0) => Coenzyme A + PA(16:1(9Z)/18:0); catalysed by 1-acyl-sn-glycerol-3-phosphate acyltransferase beta (Agpat2)
5. PA(16:1(9Z)/18:0) + Water => Phosphate + DG(16:1(9Z)/18:0/0:0); catalysed by Phosphatidate phosphatase LPIN1 (Lpin1)
6. DG(16:1(9Z)/18:0/0:0) + Erucoyl-CoA => Coenzyme A + TG(16:1(9Z)/18:0/22:1(13Z)); catalysed by Diacylglycerol O-acyltransferase 1 (Dgat1)

Linked pathways:
Glycolysis via Dihydroxyacetone phosphate

Proteins:
Diacylglycerol O-acyltransferase 1 (Dgat1, Q9Z2A7); Glycerol-3-phosphate acyltransferase 1, mitochondrial (Gpam, Q61586); Phosphatidate phosphatase LPIN1 (Lpin1, Q91ZP3); 1-acyl-sn-glycerol-3-phosphate acyltransferase beta (Agpat2, Q8K3K7); Glycerol-3-phosphate dehydrogenase [NAD(+)], cytoplasmic (Gpd1, P13707)

Metabolites:
Coenzyme A; DG(16:1(9Z)/18:0/0:0); Dihydroxyacetone phosphate; Erucoyl-CoA; Glycerol 3-phosphate; Hydrogen Ion; LPA(16:1(9Z)/0:0); NAD; NADH; PA(16:1(9Z)/18:0); Palmitoleyl-CoA; Phosphate; Stearoyl-CoA; TG(16:1(9Z)/18:0/22:1(13Z)); Water